AGORA2 Citrobacter freundii GTC 09479: Taurine and hypotaurine metabolism
Organism: Citrobacter freundii GTC 09479
3 reactions and 7 genes.

1. 3-Sulfoalanine Carboxy-Lyase (LCYSTCBOXL), EC 4.1.1.15, 4.1.1.29
   L-cysteate(1-) + H+ -> CO2 + Taurine  (cytosol)
   Genes: WP_003844782.1 or speA [WP_003027059.1]

2. L-arginine:taurine amidinotransferase (TAUAT)
   L-arginine + Taurine <-> Ornithine + Taurocyamine  (cytosol)
   Genes: WP_003018974.1 or H262_RS00935 or H262_RS11310 or H262_RS10495

3. Hypotaurine:NAD+ Oxidoreductase (r0381)
   H2O + Hypotaurine + NAD+ <-> H+ + NADH + Taurine  (cytosol)
   Genes: WP_003846150.1

Genes: WP_003844782.1, speA, WP_003018974.1, H262_RS00935, H262_RS11310, H262_RS10495, WP_003846150.1